Pathway: 2-Oxocarboxylic acid metabolism - Listeria monocytogenes Finland 1998
KEGG pathway lms01210
Organism: Listeria monocytogenes Finland 1998 (Prokaryotes > Bacteria > Bacilli > Listeria)
Derived from the reference map by orthology, which does not show that the pathway is active here.
Class: Pathway map

2-Oxocarboxylic acids, also called 2-oxo acids and alpha-keto acids, are the most elementary set of metabolites that includes pyruvate (2-oxopropanoate), 2-oxobutanoate, oxaloacetate (2-oxosuccinate) and 2-oxoglutarate. This diagram illustrates the architecture of chain extension and modification reaction modules for 2-oxocarboxylic acids. The chain extension module RM001 is a tricarboxylic pathway where acetyl-CoA derived carbon is used to extend the chain length by one. The chain modification modules RM002 (including RM032) and RM033, together with a reductive amination step (RC00006 or RC00036), generate basic and branched-chain amino acids, respectively. The modification module RM030 is used in the biosynthesis of glucosinolates, a class of plant secondary metabolites, for conversion to oxime followed by addition of thio-glucose moiety. Furthermore, the chain extension from 2-oxoadipate to 2-oxosuberate is followed by coenzyme B biosynthesis in methonogenic archaea.

[Valine/isoleucine biosynthesis, pyruvate => valine / 2-oxobutanoate => isoleucine (module M00019, complete in this genome)]
1) Pyruvate => (S)-2-Acetolactate. (S)-2-Acetolactate + CO2 <=> 2 Pyruvate (R00226, EC 2.2.1.6). Catalysed by acetolactate synthase I/II/III large subunit: LMLG_0425, LMLG_0447; acetolactate synthase I/III small subunit: LMLG_0446.
2) (S)-2-Acetolactate <=> 3-Hydroxy-3-methyl-2-oxobutanoic acid (R05071, EC 1.1.1.86). Catalysed by ketol-acid reductoisomerase: LMLG_0445.
3) 3-Hydroxy-3-methyl-2-oxobutanoic acid => (R)-2,3-Dihydroxy-3-methylbutanoate. (R)-2,3-Dihydroxy-3-methylbutanoate + NADP+ <=> 3-Hydroxy-3-methyl-2-oxobutanoic acid + NADPH + H+ (R04440, EC 1.1.1.86). Catalysed by ketol-acid reductoisomerase: LMLG_0445.
  Alternative to steps 2-3: (S)-2-Acetolactate => (R)-2,3-Dihydroxy-3-methylbutanoate. (R)-2,3-Dihydroxy-3-methylbutanoate + NADP+ <=> (S)-2-Acetolactate + NADPH + H+ (R04439, EC 1.1.1.86). Catalysed by ketol-acid reductoisomerase: LMLG_0445.
4) (R)-2,3-Dihydroxy-3-methylbutanoate => 3-Methyl-2-oxobutanoic acid. (R)-2,3-Dihydroxy-3-methylbutanoate <=> 3-Methyl-2-oxobutanoic acid + H2O (R04441, EC 4.2.1.9). Catalysed by dihydroxy-acid dehydratase: LMLG_0448.
5) 3-Methyl-2-oxobutanoic acid <=> L-Valine. L-Valine + 2-Oxoglutarate <=> 3-Methyl-2-oxobutanoic acid + L-Glutamate (R01214, EC 2.6.1.42). Catalysed by branched-chain amino acid aminotransferase: LMLG_2703.
6) New starting compound: 2-Oxobutanoate => (S)-2-Aceto-2-hydroxybutanoate. Pyruvate + 2-Oxobutanoate <=> (S)-2-Aceto-2-hydroxybutanoate + CO2 (R08648, EC 2.2.1.6). Catalysed by acetolactate synthase I/II/III large subunit: LMLG_0425, LMLG_0447; acetolactate synthase I/III small subunit: LMLG_0446.
7) (S)-2-Aceto-2-hydroxybutanoate <=> (R)-3-Hydroxy-3-methyl-2-oxopentanoate (R05069, EC 1.1.1.86). Catalysed by ketol-acid reductoisomerase: LMLG_0445.
8) (R)-3-Hydroxy-3-methyl-2-oxopentanoate => (R)-2,3-Dihydroxy-3-methylpentanoate. (R)-2,3-Dihydroxy-3-methylpentanoate + NADP+ <=> (R)-3-Hydroxy-3-methyl-2-oxopentanoate + NADPH + H+ (R05068, EC 1.1.1.86). Catalysed by ketol-acid reductoisomerase: LMLG_0445.
9) (R)-2,3-Dihydroxy-3-methylpentanoate => (S)-3-Methyl-2-oxopentanoic acid. (R)-2,3-Dihydroxy-3-methylpentanoate <=> (S)-3-Methyl-2-oxopentanoic acid + H2O (R05070, EC 4.2.1.9). Catalysed by dihydroxy-acid dehydratase: LMLG_0448.
10) (S)-3-Methyl-2-oxopentanoic acid <=> L-Isoleucine. L-Isoleucine + 2-Oxoglutarate <=> (S)-3-Methyl-2-oxopentanoic acid + L-Glutamate (R02199, EC 2.6.1.42). Catalysed by branched-chain amino acid aminotransferase: LMLG_2703.

[Citrate cycle, first carbon oxidation, oxaloacetate => 2-oxoglutarate (module M00010, complete in this genome)]
1) Oxaloacetate + Acetyl-CoA => Citrate. Citrate + CoA <=> Acetyl-CoA + H2O + Oxaloacetate (R00351, EC 2.3.3.1, 2.3.3.5). Catalysed by citrate synthase: LMLG_1762.
2) Citrate => Isocitrate. Citrate <=> cis-Aconitate + H2O (R01325, EC 4.2.1.3). Catalysed by aconitate hydratase: LMLG_1162. Then: Isocitrate <=> cis-Aconitate + H2O (R01900, EC 4.2.1.3). Catalysed by aconitate hydratase: LMLG_1162. Alternatively: Citrate <=> Isocitrate (R01324, EC 4.2.1.3). Catalysed by aconitate hydratase: LMLG_1162.
3) Isocitrate => 2-Oxoglutarate. Isocitrate + NADP+ <=> Oxalosuccinate + NADPH + H+ (R01899, EC 1.1.1.42). Catalysed by isocitrate dehydrogenase: LMLG_1763. Then: Oxalosuccinate <=> 2-Oxoglutarate + CO2 (R00268, EC 1.1.1.42). Catalysed by isocitrate dehydrogenase: LMLG_1763. Alternatively: Isocitrate + NADP+ <=> 2-Oxoglutarate + CO2 + NADPH + H+ (R00267, EC 1.1.1.42). Catalysed by isocitrate dehydrogenase: LMLG_1763.

[Ornithine biosynthesis, glutamate => ornithine (module M00028, complete in this genome)]
1) L-Glutamate => N-Acetyl-L-glutamate. Acetyl-CoA + L-Glutamate <=> CoA + N-Acetyl-L-glutamate (R00259, EC 2.3.1.1). Catalysed by glutamate N-acetyltransferase / amino-acid N-acetyltransferase: LMLG_1110.
2) N-Acetyl-L-glutamate => N-Acetyl-L-glutamate 5-phosphate. ATP + N-Acetyl-L-glutamate <=> ADP + N-Acetyl-L-glutamate 5-phosphate (R02649, EC 2.7.2.8). Catalysed by acetylglutamate kinase: LMLG_1109.
3) N-Acetyl-L-glutamate 5-phosphate => N-Acetyl-L-glutamate 5-semialdehyde. N-Acetyl-L-glutamate 5-semialdehyde + Orthophosphate + NADP+ <=> N-Acetyl-L-glutamate 5-phosphate + NADPH + H+ (R03443, EC 1.2.1.38). Catalysed by N-acetyl-gamma-glutamyl-phosphate reductase: LMLG_1111.
4) N-Acetyl-L-glutamate 5-semialdehyde => N-Acetylornithine. N-Acetylornithine + 2-Oxoglutarate <=> N-Acetyl-L-glutamate 5-semialdehyde + L-Glutamate (R02283, EC 2.6.1.11). Catalysed by acetylornithine/N-succinyldiaminopimelate aminotransferase: LMLG_1108.
5) N-Acetylornithine => L-Ornithine. N-Acetylornithine + L-Glutamate <=> L-Ornithine + N-Acetyl-L-glutamate (R02282, EC 2.3.1.35). Catalysed by glutamate N-acetyltransferase / amino-acid N-acetyltransferase: LMLG_1110.

[Leucine biosynthesis, 2-oxoisovalerate => 2-oxoisocaproate (module M00432, complete in this genome)]
1) 3-Methyl-2-oxobutanoic acid + Acetyl-CoA => alpha-Isopropylmalate. alpha-Isopropylmalate + CoA <=> Acetyl-CoA + 3-Methyl-2-oxobutanoic acid + H2O (R01213, EC 2.3.3.13). Catalysed by 2-isopropylmalate synthase: LMLG_0444.
2) alpha-Isopropylmalate => (2R,3S)-3-Isopropylmalate. alpha-Isopropylmalate <=> 2-Isopropylmaleate + H2O (R03968, EC 4.2.1.33). Catalysed by 3-isopropylmalate/(R)-2-methylmalate dehydratase large subunit: LMLG_0442; 3-isopropylmalate/(R)-2-methylmalate dehydratase small subunit: LMLG_0441. Then: (2R,3S)-3-Isopropylmalate <=> 2-Isopropylmaleate + H2O (R04001, EC 4.2.1.33). Catalysed by 3-isopropylmalate/(R)-2-methylmalate dehydratase large subunit: LMLG_0442; 3-isopropylmalate/(R)-2-methylmalate dehydratase small subunit: LMLG_0441.
3) (2R,3S)-3-Isopropylmalate => 4-Methyl-2-oxopentanoate. (2R,3S)-3-Isopropylmalate + NAD+ <=> (2S)-2-Isopropyl-3-oxosuccinate + NADH + H+ (R04426, EC 1.1.1.85). Catalysed by 3-isopropylmalate dehydrogenase: LMLG_0443. Then: 4-Methyl-2-oxopentanoate + CO2 <=> (2S)-2-Isopropyl-3-oxosuccinate (R01652). Non-enzymatic.

[Pyruvate oxidation, pyruvate => acetyl-CoA (module M00307, complete in this genome)]
1) Pyruvate + Thiamin diphosphate => 2-(alpha-Hydroxyethyl)thiamine diphosphate. Pyruvate + Thiamin diphosphate <=> 2-(alpha-Hydroxyethyl)thiamine diphosphate + CO2 (R00014, EC 1.2.4.1, 2.2.1.6). Catalysed by pyruvate dehydrogenase E1 component subunit alpha: LMLG_2336; pyruvate dehydrogenase E1 component subunit beta: LMLG_2335; acetolactate synthase I/II/III large subunit: LMLG_0425, LMLG_0447; acetolactate synthase I/III small subunit: LMLG_0446.
2) 2-(alpha-Hydroxyethyl)thiamine diphosphate + Enzyme N6-(lipoyl)lysine <=> [Dihydrolipoyllysine-residue acetyltransferase] S-acetyldihydrolipoyllysine + Thiamin diphosphate (R03270, EC 1.2.4.1). Catalysed by pyruvate dehydrogenase E1 component subunit alpha: LMLG_2336; pyruvate dehydrogenase E1 component subunit beta: LMLG_2335.
3) [Dihydrolipoyllysine-residue acetyltransferase] S-acetyldihydrolipoyllysine => Acetyl-CoA + Enzyme N6-(dihydrolipoyl)lysine. Acetyl-CoA + Enzyme N6-(dihydrolipoyl)lysine <=> CoA + [Dihydrolipoyllysine-residue acetyltransferase] S-acetyldihydrolipoyllysine (R02569, EC 2.3.1.12). Catalysed by pyruvate dehydrogenase E2 component (dihydrolipoyllysine-residue acetyltransferase): LMLG_2963.
  Alternative to steps 1-3: Pyruvate => Acetyl-CoA. Pyruvate + CoA + NAD+ <=> Acetyl-CoA + CO2 + NADH + H+ (R00209, EC 1.2.1.104). Catalysed by pyruvate dehydrogenase E1 component subunit alpha: LMLG_2336; pyruvate dehydrogenase E1 component subunit beta: LMLG_2335; dihydrolipoyl dehydrogenase: LMLG_2332, LMLG_2975; pyruvate dehydrogenase E2 component (dihydrolipoyllysine-residue acetyltransferase): LMLG_2963. Alternatively: 2 Reduced ferredoxin + Acetyl-CoA + CO2 + 2 H+ <=> 2 Oxidized ferredoxin + Pyruvate + CoA (R01196, EC 1.2.7.1). Catalysed by pyruvate-ferredoxin/flavodoxin oxidoreductase: LMLG_2489. Alternatively: Pyruvate + CoA + Oxidized flavodoxin <=> Acetyl-CoA + CO2 + Reduced flavodoxin (R10866, EC 1.2.8.1). Catalysed by pyruvate-ferredoxin/flavodoxin oxidoreductase: LMLG_2489.
4) Enzyme N6-(dihydrolipoyl)lysine => Enzyme N6-(lipoyl)lysine. Enzyme N6-(dihydrolipoyl)lysine + NAD+ <=> Enzyme N6-(lipoyl)lysine + NADH + H+ (R07618, EC 1.8.1.4). Catalysed by dihydrolipoyl dehydrogenase: LMLG_2332, LMLG_2975.

[Isoleucine biosynthesis, pyruvate => 2-oxobutanoate (module M00535, partly present)]
1) Pyruvate => (R)-2-Methylmalate. Reaction R07399. No gene is listed for this step.
2) (R)-2-Methylmalate => 2-Methylmaleate. (R)-2-Methylmalate <=> 2-Methylmaleate + H2O (R03896, EC 4.2.1.35). Catalysed by 3-isopropylmalate/(R)-2-methylmalate dehydratase large subunit: LMLG_0442; 3-isopropylmalate/(R)-2-methylmalate dehydratase small subunit: LMLG_0441.
3) 2-Methylmaleate => D-erythro-3-Methylmalate. 2-Methylmaleate + H2O <=> D-erythro-3-Methylmalate (R03898, EC 4.2.1.35). Catalysed by 3-isopropylmalate/(R)-2-methylmalate dehydratase large subunit: LMLG_0442; 3-isopropylmalate/(R)-2-methylmalate dehydratase small subunit: LMLG_0441.
4) D-erythro-3-Methylmalate => 2-Oxobutanoate. 2-Oxobutanoate + CO2 + NADH + H+ <=> D-erythro-3-Methylmalate + NAD+ (R00994, EC 1.1.1.85). Catalysed by 3-isopropylmalate dehydrogenase: LMLG_0443.

[Further reactions]
  L-Aspartate => 4-Phospho-L-aspartate. ATP + L-Aspartate <=> ADP + 4-Phospho-L-aspartate (R00480, EC 2.7.2.4). Catalysed by aspartate kinase: LMLG_1023, LMLG_1688, LMLG_2657.
  4-Phospho-L-aspartate => L-Aspartate 4-semialdehyde. L-Aspartate 4-semialdehyde + Orthophosphate + NADP+ <=> 4-Phospho-L-aspartate + NADPH + H+ (R02291, EC 1.2.1.11). Catalysed by aspartate-semialdehyde dehydrogenase: LMLG_1687.
  Links 2-Oxoglutarate + L-Phenylalanine and L-Glutamate + Phenylpyruvate. L-Phenylalanine + 2-Oxoglutarate <=> Phenylpyruvate + L-Glutamate (R00694, EC 2.6.1.1). Catalysed by aspartate aminotransferase: LMLG_2995.
  Links 2-Oxoglutarate + L-Tyrosine and L-Glutamate + 3-(4-Hydroxyphenyl)pyruvate. L-Tyrosine + 2-Oxoglutarate <=> 3-(4-Hydroxyphenyl)pyruvate + L-Glutamate (R00734, EC 2.6.1.1). Catalysed by aspartate aminotransferase: LMLG_2995.
  2-Oxoglutarate => Succinyl-CoA. 2-Oxoglutarate + CoA + NAD+ <=> Succinyl-CoA + CO2 + NADH + H+ (R08549, EC 1.2.1.105). Catalysed by dihydrolipoyl dehydrogenase: LMLG_2332, LMLG_2975.
  2-Oxoadipate => Glutaryl-CoA. 2-Oxoadipate + CoA + NAD+ <=> Glutaryl-CoA + CO2 + NADH + H+ (R01933, EC 1.2.1.-). Catalysed by dihydrolipoyl dehydrogenase: LMLG_2332, LMLG_2975.
  (S)-2-Acetolactate => (R)-Acetoin. (S)-2-Acetolactate <=> (R)-Acetoin + CO2 (R02948, EC 4.1.1.5). Catalysed by acetolactate decarboxylase: LMLG_0439.
  3-Methyl-2-oxobutanoic acid => 2-Methylpropanoyl-CoA. 3-Methyl-2-oxobutanoic acid + CoA + NAD+ <=> 2-Methylpropanoyl-CoA + CO2 + NADH + H+ (R01210, EC 1.2.1.25). Catalysed by 2-oxoisovalerate dehydrogenase E1 component subunit alpha: LMLG_1958; 2-oxoisovalerate dehydrogenase E1 component subunit beta: LMLG_2976; dihydrolipoyl dehydrogenase: LMLG_2332, LMLG_2975; 2-oxoisovalerate dehydrogenase E2 component (dihydrolipoyl transacylase): LMLG_1961.
  2-Oxobutanoate <=> (S)-2-Aminobutanoate. (S)-2-Aminobutanoate + 2-Oxoglutarate <=> 2-Oxobutanoate + L-Glutamate (R10991, EC 2.6.1.42). Catalysed by branched-chain amino acid aminotransferase: LMLG_2703.
  (S)-3-Methyl-2-oxopentanoic acid => (S)-2-Methylbutanoyl-CoA. (S)-3-Methyl-2-oxopentanoic acid + CoA + NAD+ <=> (S)-2-Methylbutanoyl-CoA + CO2 + NADH + H+ (R03171, EC 1.2.1.25). Catalysed by 2-oxoisovalerate dehydrogenase E1 component subunit alpha: LMLG_1958; 2-oxoisovalerate dehydrogenase E1 component subunit beta: LMLG_2976; dihydrolipoyl dehydrogenase: LMLG_2332, LMLG_2975; 2-oxoisovalerate dehydrogenase E2 component (dihydrolipoyl transacylase): LMLG_1961.
  Oxaloacetate <=> L-Aspartate. L-Aspartate + 2-Oxoglutarate <=> Oxaloacetate + L-Glutamate (R00355, EC 2.6.1.1). Catalysed by aspartate aminotransferase: LMLG_2995.
  alpha-Isopropylmalate => (2R,3S)-3-Isopropylmalate. (2R,3S)-3-Isopropylmalate <=> alpha-Isopropylmalate (R10170, EC 4.2.1.33). Catalysed by 3-isopropylmalate/(R)-2-methylmalate dehydratase large subunit: LMLG_0442; 3-isopropylmalate/(R)-2-methylmalate dehydratase small subunit: LMLG_0441.
  (2R,3S)-3-Isopropylmalate => 4-Methyl-2-oxopentanoate. (2R,3S)-3-Isopropylmalate + NAD+ <=> 4-Methyl-2-oxopentanoate + CO2 + NADH + H+ (R10052, EC 1.1.1.85). Catalysed by 3-isopropylmalate dehydrogenase: LMLG_0443.
  4-Methyl-2-oxopentanoate <=> L-Leucine. L-Leucine + 2-Oxoglutarate <=> 4-Methyl-2-oxopentanoate + L-Glutamate (R01090, EC 2.6.1.42). Catalysed by branched-chain amino acid aminotransferase: LMLG_2703.
  4-Methyl-2-oxopentanoate => 3-Methylbutanoyl-CoA. 4-Methyl-2-oxopentanoate + CoA + NAD+ <=> 3-Methylbutanoyl-CoA + CO2 + NADH + H+ (R01651, EC 1.2.1.25). Catalysed by 2-oxoisovalerate dehydrogenase E1 component subunit alpha: LMLG_1958; 2-oxoisovalerate dehydrogenase E1 component subunit beta: LMLG_2976; dihydrolipoyl dehydrogenase: LMLG_2332, LMLG_2975; 2-oxoisovalerate dehydrogenase E2 component (dihydrolipoyl transacylase): LMLG_1961.
  2-(2'-Methylthio)ethylmalic acid <=> 3-(2'-Methylthio)ethylmalic acid (R08620, EC 4.2.1.170). Catalysed by 3-isopropylmalate/(R)-2-methylmalate dehydratase large subunit: LMLG_0442.
  Links 2-Oxo-5-methylthiopentanoic acid and Homomethionine. 2-Oxo-5-methylthiopentanoic acid + L-Amino acid <=> Homomethionine + 2-Oxo acid (R08622, EC 2.6.1.-). Catalysed by branched-chain amino acid aminotransferase: LMLG_2703.
  2-(3'-Methylthio)propylmalic acid <=> 3-(3'-Methylthio)propylmalic acid (R08624, EC 4.2.1.170). Catalysed by 3-isopropylmalate/(R)-2-methylmalate dehydratase large subunit: LMLG_0442.
  Links 2-Oxo-6-methylthiohexanoic acid and Dihomomethionine. 2-Oxo-6-methylthiohexanoic acid + L-Amino acid <=> Dihomomethionine + 2-Oxo acid (R08626, EC 2.6.1.-). Catalysed by branched-chain amino acid aminotransferase: LMLG_2703.
  2-(4'-Methylthio)butylmalic acid <=> 3-(4'-Methylthio)butylmalic acid (R08628, EC 4.2.1.170). Catalysed by 3-isopropylmalate/(R)-2-methylmalate dehydratase large subunit: LMLG_0442.
  2-(5'-Methylthio)pentylmalic acid <=> 3-(5'-Methylthio)pentylmalic acid (R08634, EC 4.2.1.170). Catalysed by 3-isopropylmalate/(R)-2-methylmalate dehydratase large subunit: LMLG_0442.
  2-(6'-Methylthio)hexylmalic acid <=> 3-(6'-Methylthio)hexylmalic acid (R08641, EC 4.2.1.170). Catalysed by 3-isopropylmalate/(R)-2-methylmalate dehydratase large subunit: LMLG_0442.
  2-(7'-Methylthio)heptylmalic acid <=> 3-(7'-Methylthio)heptylmalic acid (R08645, EC 4.2.1.170). Catalysed by 3-isopropylmalate/(R)-2-methylmalate dehydratase large subunit: LMLG_0442.

[Modules complete in this genome]
  Valine/isoleucine biosynthesis, pyruvate => valine / 2-oxobutanoate => isoleucine (M00019)
  Ornithine biosynthesis, glutamate => ornithine (M00028)
  Citrate cycle, first carbon oxidation, oxaloacetate => 2-oxoglutarate (M00010)
  Leucine biosynthesis, 2-oxoisovalerate => 2-oxoisocaproate (M00432)
  Pyruvate oxidation, pyruvate => acetyl-CoA (M00307)

[Related pathways]
  Citrate cycle (TCA cycle); Arginine biosynthesis; Alanine, aspartate and glutamate metabolism; Glycine, serine and threonine metabolism; Cysteine and methionine metabolism; Valine, leucine and isoleucine biosynthesis; Lysine biosynthesis; Lysine degradation; Pyruvate metabolism; Propanoate metabolism; Methane metabolism
